Lysine degradation - Chlamydia trachomatis F/SW4
KEGG pathway cfs00310
Organism: Chlamydia trachomatis F/SW4 (Prokaryotes > Bacteria > Chlamydiota > Chlamydia)
Derived from the reference map by orthology, which does not show that the pathway is active here.
Class: Metabolism > Amino acid metabolism

Reactions
  [Dihydrolipoyllysine-residue succinyltransferase] S-glutaryldihydrolipoyllysine => Glutaryl-CoA. Glutaryl-CoA + Enzyme N6-(dihydrolipoyl)lysine <=> CoA + [Dihydrolipoyllysine-residue succinyltransferase] S-glutaryldihydrolipoyllysine (R02571, EC 2.3.1.61). Catalysed by 2-oxoglutarate dehydrogenase E2 component (dihydrolipoamide succinyltransferase): sucB (FSW4_0561), sucB_1 (FSW4_4061).
  Enzyme N6-(dihydrolipoyl)lysine => Enzyme N6-(lipoyl)lysine. Enzyme N6-(dihydrolipoyl)lysine + NAD+ <=> Enzyme N6-(lipoyl)lysine + NADH + H+ (R07618, EC 1.8.1.4). Catalysed by dihydrolipoyl dehydrogenase: lpdA (FSW4_5671).
